A KEGG organism pathway
Organism: Lacticaseibacillus rhamnosus Lc 705 (Prokaryotes > Bacteria > Bacilli > Lacticaseibacillus)
Genes are placed on KEGG's reference pathway by orthology. The organism may not use every step.

## Reaction sequence 1 (genes listed for only part of it)
1) CO2 + D-Ribulose 1,5-bisphosphate => 3-Phospho-D-glycerate. Reaction R00024. No gene is listed for this step.
2) 3-Phospho-D-glycerate => 3-Phospho-D-glyceroyl phosphate. ATP + 3-Phospho-D-glycerate <=> ADP + 3-Phospho-D-glyceroyl phosphate (R01512, EC 2.7.2.3). Catalysed by phosphoglycerate kinase: pgk (LC705_00987).
3) 3-Phospho-D-glyceroyl phosphate => D-Glyceraldehyde 3-phosphate. D-Glyceraldehyde 3-phosphate + Orthophosphate + NAD+ <=> 3-Phospho-D-glyceroyl phosphate + NADH + H+ (R01061, EC 1.2.1.12). Catalysed by glyceraldehyde 3-phosphate dehydrogenase (phosphorylating): gapA (LC705_00986).
4) D-Glyceraldehyde 3-phosphate <=> Glycerone phosphate (R01015, EC 5.3.1.1). Catalysed by triosephosphate isomerase (TIM): tpiA (LC705_00988).
5) D-Glyceraldehyde 3-phosphate + Glycerone phosphate => D-Fructose 1,6-bisphosphate. D-Fructose 1,6-bisphosphate <=> Glycerone phosphate + D-Glyceraldehyde 3-phosphate (R01068, EC 4.1.2.13). Catalysed by fructose-bisphosphate aldolase, class II: fbaA (LC705_00182), fbaA (LC705_00390), gatY (LC705_00403), sorG (LC705_00412), gatY (LC705_00449), fba (LC705_00517).
6) D-Fructose 1,6-bisphosphate => D-Fructose 6-phosphate. D-Fructose 1,6-bisphosphate + H2O <=> D-Fructose 6-phosphate + Orthophosphate (R00762, EC 3.1.3.11). Catalysed by fructose-1,6-bisphosphatase III: fbp (LC705_02031).
7) D-Fructose 6-phosphate + D-Glyceraldehyde 3-phosphate => D-Erythrose 4-phosphate + D-Xylulose 5-phosphate. Reaction R01067. No gene is listed for this step.
8) D-Erythrose 4-phosphate + Glycerone phosphate => Sedoheptulose 1,7-bisphosphate. Sedoheptulose 1,7-bisphosphate <=> Glycerone phosphate + D-Erythrose 4-phosphate (R01829, EC 4.1.2.13). Catalysed by fructose-bisphosphate aldolase, class II: fbaA, gatY, sorG, fba.
9) From the product of step 7: D-Erythrose 4-phosphate + D-Fructose 6-phosphate => Sedoheptulose 7-phosphate + D-Glyceraldehyde 3-phosphate. Reaction R08575. No gene is listed for this step.
10) From the product of step 8: Sedoheptulose 1,7-bisphosphate => Sedoheptulose 7-phosphate. Reaction R01845. No gene is listed for this step.
11) Sedoheptulose 7-phosphate + D-Glyceraldehyde 3-phosphate => D-Ribose 5-phosphate + D-Xylulose 5-phosphate. Reaction R01641. No gene is listed for this step.
12) D-Ribose 5-phosphate <=> D-Ribulose 5-phosphate (R01056, EC 5.3.1.6). Catalysed by ribose 5-phosphate isomerase A: rpiA (LC705_02695).
13) From the product of step 11: D-Xylulose 5-phosphate => D-Ribulose 5-phosphate. D-Ribulose 5-phosphate <=> D-Xylulose 5-phosphate (R01529, EC 5.1.3.1). Catalysed by ribulose-phosphate 3-epimerase: rpe (LC705_01646).
14) D-Ribulose 5-phosphate => D-Ribulose 1,5-bisphosphate. Reaction R01523. No gene is listed for this step.

## Further reactions
- Pyruvate => Phosphoenolpyruvate. ATP + Pyruvate + Orthophosphate <=> AMP + Phosphoenolpyruvate + Diphosphate (R00206, EC 2.7.9.1). Catalysed by pyruvate, orthophosphate dikinase: ppdK (LC705_02343).
- Oxaloacetate => Phosphoenolpyruvate. ATP + Oxaloacetate <=> ADP + Phosphoenolpyruvate + CO2 (R00341, EC 4.1.1.49). Catalysed by phosphoenolpyruvate carboxykinase (ATP): pck (LC705_01857).

This pathway is Carbon fixation in photosynthetic organisms - Lacticaseibacillus rhamnosus Lc 705.
KEGG pathway lrl00710
Class: Metabolism > Energy metabolism
